One subsystem of Lactobacillus casei 32G (Tjmoutinho/Lactobacillus), a genome-scale metabolic model of Lacticaseibacillus casei 32G: 8 reactions and 8 genes.
The model file names no subsystems; reactions are grouped by the subsystem or pathway that their identifiers have in BiGG, VMH, KEGG or MetaCyc, so a group may be only a fragment of its pathway.

reaction | equation | compartment | EC | gene rule | PMID
dTTP:alpha-D-glucose-1-phosphate thymidylyltransferase | Glucose-1-phosphate + TTP <=> PPi + dTDPglucose | cytosol | 2.7.7.24 | 1051652_._3_._peg_._2138 | -
dTDPglucose 4,6-hydro-lyase | dTDPglucose => H2O + dTDP-4-oxo-6-deoxy-D-glucose | cytosol | 4.2.1.46 | 1051652_._3_._peg_._2136 | -
dTDP-4-dehydro-6-deoxy-D-glucose 3,5-epimerase | dTDP-4-oxo-6-deoxy-D-glucose <=> dTDP-4-oxo-L-rhamnose | cytosol | 5.1.3.13 | 1051652_._3_._peg_._2137 | -
dTDP-6-deoxy-L-mannose:NADP+ 4-oxidoreductase | NADP + dTDP-rhamnose <=> NADPH + H+ + dTDP-4-oxo-L-rhamnose | cytosol | 1.1.1.133 | 1051652_._3_._peg_._2135 or 1051652_._3_._peg_._2135 | -
1D-myo-Inositol 3-phosphate phosphohydrolase | H2O + Inositol 3-phosphate => Phosphate + L-Inositol | cytosol | 3.1.3.25 | 1051652_._3_._peg_._1521 | -
myo-Inositol:NAD+ 2-oxidoreductase | NAD + L-Inositol <=> NADH + H+ + 2-Inosose | cytosol | 1.1.1.18 | 1051652_._3_._peg_._256 | -
ATP:streptomycin 6-phosphotransferase | ATP + Streptomycin <=> ADP + Streptomycin 6-phosphate | cytosol | 2.7.1.72 | 1051652_._3_._peg_._1391 | -
ATP:D-glucose 6-phosphotransferase | ATP + D-Glucose <=> ADP + H+ + D-glucose-6-phosphate | cytosol | 2.7.1.1, 2.7.1.2 | 1051652_._3_._peg_._1914 | -

Subsystem: Streptomycin biosynthesis